A KEGG organism pathway
Organism: Bacillus sp. WP8 (Prokaryotes > Bacteria > Bacilli > Bacillus)
Derived from the reference map by orthology, which does not show that the pathway is active here.

[Reactions]
- L-4-Hydroxyphenylglycine + L-Arginine + L-Serine => Nocardicin G. 5 ATP + 3 L-4-Hydroxyphenylglycine + L-Arginine + L-Serine + H2O <=> 5 AMP + 5 Diphosphate + Nocardicin G + L-4-Hydroxyphenylglycyl-L-arginine (R10880). Catalysed by MbtH protein: QR42_18510.
- L-Aspartate => 4-Phospho-L-aspartate. ATP + L-Aspartate <=> ADP + 4-Phospho-L-aspartate (R00480, EC 2.7.2.4). Catalysed by aspartate kinase: QR42_02145, QR42_08115, QR42_12645.
- Sulfate => Adenylyl sulfate. ATP + Sulfate <=> Diphosphate + Adenylyl sulfate (R00529, EC 2.7.7.4). Catalysed by sulfate adenylyltransferase: sat (QR42_07450).
- Pyruvate + L-Aspartate 4-semialdehyde => (2S,4S)-4-Hydroxy-2,3,4,5-tetrahydrodipicolinate. L-Aspartate 4-semialdehyde + Pyruvate <=> (2S,4S)-4-Hydroxy-2,3,4,5-tetrahydrodipicolinate + H2O (R10147, EC 4.3.3.7). Catalysed by 4-hydroxy-tetrahydrodipicolinate synthase: QR42_01810, QR42_08120.
- (2S,4S)-4-Hydroxy-2,3,4,5-tetrahydrodipicolinate => 2,3,4,5-Tetrahydrodipicolinate. 2,3,4,5-Tetrahydrodipicolinate + NAD+ + H2O <=> (2S,4S)-4-Hydroxy-2,3,4,5-tetrahydrodipicolinate + NADH + H+ (R04198, EC 1.17.1.8). Catalysed by 4-hydroxy-tetrahydrodipicolinate reductase: QR42_10040.
- (2S,4S)-4-Hydroxy-2,3,4,5-tetrahydrodipicolinate => 2,3,4,5-Tetrahydrodipicolinate. 2,3,4,5-Tetrahydrodipicolinate + NADP+ + H2O <=> (2S,4S)-4-Hydroxy-2,3,4,5-tetrahydrodipicolinate + NADPH + H+ (R04199, EC 1.17.1.8). Catalysed by 4-hydroxy-tetrahydrodipicolinate reductase: QR42_10040.

[Other genes on the map]
- QR42_08110: aspartate-semialdehyde dehydrogenase [K00133; EC 1.2.1.11]

Name of this pathway: Monobactam biosynthesis - Bacillus sp. WP8
KEGG pathway bacw00261
Class: Metabolism > Biosynthesis of other secondary metabolites
